Organism: Saccharomyces cerevisiae
Category: Metabolite Pathway / Metabolic

Summary
The biosynthesis of cardiolipin (CL) begins in the endoplasmic reticulum. Glycerone phosphate interacts with an NADPH resulting in the release of NADP and glycerol 3-phosphate. Glycerol 3-phosphate reacts with glycerol-3-phosphate O-acyltransferase resulting in the release of 1-acyl-sn-glycerol 3-phosphate (lysophosphatidic acid or LysoPA). The resulting compound reacts with an acyl-CoA via lysophosphatidate acyltransferase, resulting in the release of a phosphatidic acid (PA or 1,2-diacyl-sn-glycerol 3-phosphate). Phosphatidic acid is transported to the mitochondrial outer membrane. Once in, it gets transported into the mitochondrial inner membrane. The phosphatidic acid reacts with cytidine triphosphate through a phosphatidate cytidyltransferase resulting in the release of a CDP-diacylglycerol (CDP-DG). The resulting compound reacts with a glycerol 3-phosphate through a CDP-diacylglycerol-glycerol-3-phosphate 3-phosphatidyltransferase resulting in the release of cytidine monophosphate and phosphatidylglycerophosphate (PGP). PGP reacts with phosphatidylglycerophosphatase GEP4 resulting in the release of phosphatidylglycerol (PG). PG reacts with a CDP-DG through a cardiolipin synthase resulting in the release of CL and cytidine monophosphate. Cardiolipin remodelling begins with the removal of an acyl chain to form 1-monolysocardiolipin (1-MLCL) via the lipase Cld1p. This is followed by the enzyme Taz1p transferring an acyl chain from a phospholipid (e.g. phosphatidylcholine) to reform cardiolipin.

Reactions
1. Hydrogen Ion + Glycerone phosphate + NADPH => NADP + Glycerol 3-phosphate
2. (2E)-Hexadecenoyl-CoA + Glycerol 3-phosphate => Coenzyme A + 1-palmitoylglycerol 3-phosphate; catalyst: Glycerol-3-phosphate O-acyltransferase (GPT2, SCT1)
3. Palmityl-CoA + 1-palmitoylglycerol 3-phosphate => Coenzyme A + PA(14:0/14:0); catalyst: oleoyl-CoA: lysophosphatidate acyltransferase (LOA1, ALE1, TGL4, SLC1, TGL5)
4. Transport: PA(14:0/14:0) [Mitochondrial Outer Membrane] => PA(14:0/14:0) [Inner Membrane]; transporter: Ups1/Mdm35p heterodimer (UPS1, MDM35)
5. Transport: PA(14:0/14:0) [Endoplasmic Reticulum] => PA(14:0/14:0) [Mitochondrial Outer Membrane]; transporter: ERMES COMPLEX (MMM1, MDM12, MDM10, MDM34)
6. PA(14:0/14:0) + Cytidine triphosphate + Hydrogen Ion => CDP-DG(14:0/14:0) + Pyrophosphate; catalyst: Phosphatidate cytidylyltransferase (CDS1, TAM41); EC 2.7.7.41
7. CDP-DG(14:0/14:0) + Glycerol 3-phosphate => Cytidine monophosphate + Hydrogen Ion + PGP(14:0/14:0); catalyst: CDP-diacylglycerol--glycerol-3-phosphate 3-phosphatidyltransferase (PGS1); EC 2.7.8.5
8. Water + PGP(14:0/14:0) => PG(14:0/14:0) + Phosphate; catalyst: Phosphatidylglycerophosphatase GEP4, mitochondrial (GEP4); EC 3.1.3.27
9. PG(14:0/14:0) + CDP-DG(14:1(9Z)/22:1(9Z)) => Cytidine monophosphate + CL(14:0/14:0/14:1(9Z)/22:1(9Z)) + Hydrogen Ion; catalyst: Cardiolipin synthase (CMP-forming) (CRD1); EC 2.7.8.41
10. CL(14:0/14:0/14:1(9Z)/22:1(9Z)) => CL(14:0/14:0/14:1(9Z)/22:1(9Z)) (the change is not specified)
11. CL(14:0/14:0/14:1(9Z)/22:1(9Z)) => 1-MLCL(0:0/14:0/14:0/14:1(9Z)); catalyst: lipase Cldp1 (CENPK1137D_3078)
12. 1-MLCL(0:0/14:0/14:0/14:1(9Z)) => 2-MLCL(14:0/14:0/14:1(9Z)/0:0)
13. 2-MLCL(14:0/14:0/14:1(9Z)/0:0) => 2-MLCL(14:0/14:0/14:1(9Z)/0:0) (the change is not specified)
14. 2-MLCL(14:0/14:0/14:1(9Z)/0:0) => CL(14:0/14:0/14:1(9Z)/22:1(9Z)); catalyst: transacylase Taz1p (CENPK1137D_1833)

Proteins
Glycerol-3-phosphate O-acyltransferase 2 (GPT2, P36148); Glycerol-3-phosphate O-acyltransferase 1 (SCT1, P32784); acyl-CoA:lyso-phospholipid acyltransferase (ALE1, Q08548); Probable 1-acyl-sn-glycerol-3-phosphate acyltransferase (SLC1, P33333); Lipase 4 (TGL4, P36165); Lysophosphatidic acid:oleoyl-CoA acyltransferase 1 (LOA1, Q06508); Lipase 5 (TGL5, Q12043); CDP-diacylglycerol--glycerol-3-phosphate 3-phosphatidyltransferase (PGS1, P25578); Phosphatidate cytidylyltransferase, mitochondrial (TAM41, P53230); Phosphatidylglycerophosphatase GEP4, mitochondrial (GEP4, P38812); Protein UPS1, mitochondrial (UPS1, Q05776); Mitochondrial distribution and morphology protein 34 (MDM34, P53083); Phosphatidate cytidylyltransferase (CDS1, P38221); Mitochondrial distribution and morphology protein 35 (MDM35, O60200); Maintenance of mitochondrial morphology protein 1 (MMM1, P41800); Mitochondrial distribution and morphology protein 10 (MDM10, P18409); Mitochondrial distribution and morphology protein 12 (MDM12, Q92328); Cardiolipin synthase (CMP-forming) (CRD1, Q07560); lipase Cldp1 (CENPK1137D_3078, N1P9W4); transacylase Taz1p (CENPK1137D_1833, N1NWI7)

Metabolites
(2E)-Hexadecenoyl-CoA; 1-MLCL(0:0/14:0/14:0/14:1(9Z)); 1-palmitoylglycerol 3-phosphate; 2-MLCL(14:0/14:0/14:1(9Z)/0:0); CDP-DG(14:0/14:0); CDP-DG(14:1(9Z)/22:1(9Z)); CL(14:0/14:0/14:1(9Z)/22:1(9Z)); Coenzyme A; Cytidine monophosphate; Cytidine triphosphate; Glycerol 3-phosphate; Glycerone phosphate; Hydrogen Ion; NADP; NADPH; PA(14:0/14:0); PG(14:0/14:0); PGP(14:0/14:0); Palmityl-CoA; Phosphate; Pyrophosphate; Water

References
PMID 8196651, PMID 7961476, PMID 15210723, PMID 7476212, PMID 8789261, PMID 9169874, PMID 11544256, PMID 8196765, PMID 24374639, PMID 7608137, PMID 1332308, PMID 8972579, PMID 8203164

Pathway: Cardiolipin Biosynthesis CL(14:0/14:0/14:1(9Z)/22:1(9Z)) (SMP0007258, PW008116)